iFF708 (TelmaAfonso/DeYeast): Fatty acid biosynthesis
Organism: Saccharomyces cerevisiae S288C
6 reactions and 5 genes.

1. Acetyl-CoA acetyltransferase, EC 2.3.1.9
   2 acetyl-CoA_C23H38N7O17P3S <=> acetoacetyl-CoA_C25H40N7O18P3S + coenzyme A_C21H36N7O16P3S  (cytosol)
   Genes: ERG10

2. Long-chain-fatty-acid--CoA ligase 3, EC 6.2.1.3
   ATP_C10H16N5O13P3 + long-chain carboxylate_C3H5O2R + coenzyme A_C21H36N7O16P3S <=> AMP_C10H14N5O7P + acyl CoAs + diphosphate_H4O7P2  (cytosol)
   Genes: FAA3

3. Long-chain-fatty-acid--CoA ligase 4, EC 6.2.1.3
   ATP_C10H16N5O13P3 + long-chain carboxylate_C3H5O2R + coenzyme A_C21H36N7O16P3S <=> AMP_C10H14N5O7P + acyl CoAs + diphosphate_H4O7P2  (cytosol)
   Genes: FAA4

4. Long-chain-fatty-acid--CoA ligase 1, EC 6.2.1.3
   ATP_C10H16N5O13P3 + long-chain carboxylate_C3H5O2R + coenzyme A_C21H36N7O16P3S <=> AMP_C10H14N5O7P + acyl CoAs + diphosphate_H4O7P2  (cytosol)
   Genes: FAA1

5. Long-chain-fatty-acid--CoA ligase 2, EC 6.2.1.3
   ATP_C10H16N5O13P3 + long-chain carboxylate_C3H5O2R + coenzyme A_C21H36N7O16P3S <=> AMP_C10H14N5O7P + acyl CoAs + diphosphate_H4O7P2  (cytosol)
   Genes: FAA2

6. Acetyl-CoA acetyltransferase, EC 2.3.1.9
   2 acetyl-CoA_C23H38N7O17P3S <=> coenzyme A_C21H36N7O16P3S + acetoacetyl-CoA_C25H40N7O18P3S  (mitochondrion)
   Genes: ERG10

Genes: FAA3, FAA4, FAA1, FAA2, ERG10